Organism: Homo sapiens
Category: Metabolic

Summary:
A triglyceride (TG, triacylglycerol, TAG, or triacylglyceride) is an ester derived from glycerol and three fatty acids. Triglycerides are the main constituents of body fat in humans and other animals, as well as vegetable fat. They are also present in the blood to enable the bidirectional transference of adipose fat and blood glucose from the liver, and are a major component of human skin oils. (Wikipedia) De novo biosynthesis of triglycerides is also known as the phosphatidic acid pathway, and it is mainly associated with the liver and adipose tissue. All membrane-localized enzymes are coloured dark green in the image. First, dihydroxyacetone phosphate (or glycerone phosphate) from glycolysis is used by the cytosolic enzyme glycerol-3-phosphate dehydrogenase [NAD(+)] to synthesize sn-glycerol 3-phosphate. Second, the mitochondrial outer membrane enzyme glycerol-3-phosphate acyltransferase esterifies an acyl-group to the sn-1 position of sn-glycerol 3-phosphate to form 1-acyl-sn-glycerol 3-phosphate (lysophosphatidic acid or LPA). The next three steps are localized to the endoplasmic reticulum membrane. The enzyme 1-acyl-sn-glycerol-3-phosphate acyltransferase converts LPA into phosphatidic acid (1,2-diacyl-sn-glycerol 3-phosphate) by esterifying an acyl-group to the sn-2 position of the glycerol backbone. Next, magnesium-dependent phosphatidate phosphatase catalyzes the conversion of phosphatidic acid into diacylglycerol. Last, the enzyme diacylglycerol O-acyltransferase synthesizes triacylglycerol from diacylglycerol and a fatty acyl-CoA.

Proteins:
Glycerol-3-phosphate acyltransferase 1, mitochondrial (GPAM, Q9HCL2); Glycerol-3-phosphate dehydrogenase [NAD(+)], cytoplasmic (GPD1, P21695); 1-acyl-sn-glycerol-3-phosphate acyltransferase alpha (AGPAT1, Q99943); Diacylglycerol O-acyltransferase 1 (DGAT1, O75907); Phosphatidate phosphatase LPIN1 (LPIN1, Q14693)

Metabolites:
Adrenoyl-CoA; Coenzyme A; DG(24:1(15Z)/22:4(7Z,10Z,13Z,16Z)/0:0); Dihydroxyacetone phosphate; Glycerol 3-phosphate; Hydrogen Ion; LPA(24:1(15Z)/0:0); NAD; NADH; Nervonoyl-CoA; PA(24:1(15Z)/22:4(7Z,10Z,13Z,16Z)); Phosphate; TG(24:1(15Z)/22:4(7Z,10Z,13Z,16Z)/22:4(7Z,10Z,13Z,16Z)); Water

Reactions:
1. NADH + Dihydroxyacetone phosphate + Hydrogen Ion => NAD + Glycerol 3-phosphate; catalyst: Glycerol-3-phosphate dehydrogenase [NAD(+)], cytoplasmic (GPD1)
2. Nervonoyl-CoA + Glycerol 3-phosphate => Coenzyme A + LPA(24:1(15Z)/0:0); catalyst: Glycerol-3-phosphate acyltransferase 1, mitochondrial (GPAM)
3. LPA(24:1(15Z)/0:0) + Adrenoyl-CoA => Coenzyme A + PA(24:1(15Z)/22:4(7Z,10Z,13Z,16Z)); catalyst: 1-acyl-sn-glycerol-3-phosphate acyltransferase alpha (AGPAT1)
4. Water + PA(24:1(15Z)/22:4(7Z,10Z,13Z,16Z)) => DG(24:1(15Z)/22:4(7Z,10Z,13Z,16Z)/0:0) + Phosphate; catalyst: Phosphatidate phosphatase LPIN1 (LPIN1)
5. DG(24:1(15Z)/22:4(7Z,10Z,13Z,16Z)/0:0) + Adrenoyl-CoA => Coenzyme A + TG(24:1(15Z)/22:4(7Z,10Z,13Z,16Z)/22:4(7Z,10Z,13Z,16Z)); catalyst: Diacylglycerol O-acyltransferase 1 (DGAT1)

Linked pathways:
Glycolysis via Dihydroxyacetone phosphate

References:
PMID 18238778, PMID 21873652, PMID 16214399, PMID 8944226, PMID 24549054, PMID 7772607, PMID 14702039, PMID 17974005

Pathway: De Novo Triacylglycerol Biosynthesis TG(24:1(15Z)/22:4(7Z,10Z,13Z,16Z)/22:4(7Z,10Z,13Z,16Z)) (SMP0024029, PW024904)